filtered-Reactions.tbl (DriesClose/Validation-PaRMMoSaHN): octane oxidation
Organism: an organism or community that the file does not name
25 reactions and 1 gene.

- H2O + NADP + 2,5-Dioxopentanoate <=> 2 H+ + 2-Oxoglutarate + NADPH in the cytosol. 2,5-dioxopentanoate:NADP+ 5-oxidoreductase (EC 1.2.1.3, 1.1.1.70), encoded by MAHDIM_12250.
- H2O + NAD + Acetaldehyde => 2 H+ + NADH + Acetate in the cytosol. Acetaldehyde:NAD+ oxidoreductase (EC 1.2.1.3, 1.1.1.70), encoded by MAHDIM_12250.
- 2 H+ + NADH + beta-Alanine <=> H2O + NAD + 3-Aminopropanal in the cytosol. 3-aminopropanal:NAD+ oxidoreductase (EC 1.2.1.3, 1.1.1.70), encoded by MAHDIM_12250.
- H2O + NAD + D-Glyceraldehyde => 2 H+ + NADH + Glycerate in the cytosol. D-Glyceraldehyde:NAD+ oxidoreductase (EC 1.2.1.3, 1.1.1.70), encoded by MAHDIM_12250.
- H2O + NADP + 4-Aminobutanal => 2 H+ + NADPH + GABA in the cytosol. 4-Aminobutyraldehyde:NAD+ oxidoreductase (EC 1.2.1.3, 1.1.1.70), encoded by MAHDIM_12250.
- H2O + NAD + 4-Aminobutanal => 2 H+ + NADH + GABA in the cytosol. 4-aminobutanal:NAD+ 1-oxidoreductase (EC 1.2.1.3, 1.1.1.70), encoded by MAHDIM_12250.
- H2O + NAD + Indoleacetaldehyde <=> 2 H+ + NADH + Indoleacetate in the cytosol. Indole-3-acetaldehyde:NAD+ oxidoreductase (EC 1.2.1.3, 1.1.1.70), encoded by MAHDIM_12250.
- H2O + NAD + 2-Propyn-1-al <=> 2 H+ + NADH + Propynoate in the cytosol. 2-Propyn-1-al:NAD+ oxidoreductase (EC 1.2.1.3, 1.1.1.70), encoded by MAHDIM_12250.
- 2 H2O + NAD + Glucurone => 3 H+ + NADH + D-Glucarate in the cytosol. D-Glucuronolactone:NAD+ oxidoreductase (EC 1.2.1.3, 1.1.1.70), encoded by MAHDIM_12250.
- H2O + NAD + 4-Trimethylammoniobutanal <=> 2 H+ + NADH + gamma-butyrobetaine in the cytosol. 4-Trimethylammoniobutanal:NAD+ 1-oxidoreductase (EC 1.2.1.3, 1.1.1.70), encoded by MAHDIM_12250.
- H2O + NAD + Protocatechuatealdehyde <=> 2 H+ + NADH + Homoprotocatechuate in the cytosol. 3,4-Dihydroxyphenylacetaldehyde:NAD+ oxidoreductase (EC 1.2.1.3, 1.1.1.70), encoded by MAHDIM_12250.
- H2O + NAD + 3-Oxo-2-methylpropanoate <=> 2 H+ + NADH + Methylmalonate in the cytosol. (S)-Methylmalonate semialdehyde:NAD+ oxidoreductase (EC 1.2.1.3, 1.1.1.70), encoded by MAHDIM_12250.
- H2O + NAD + Imidazole acetaldehyde <=> 2 H+ + NADH + 4-Imidazoleacetate in the cytosol. Imidazole acetaldehyde:NAD+ oxidoreductase (EC 1.2.1.3, 1.1.1.70), encoded by MAHDIM_12250.
- H2O + NAD + 3alpha,7alpha-Dihydroxy-5beta-cholestan-26-al <=> 2 H+ + NADH + 3alpha,7alpha-Dihydroxy-5beta-cholestanate in the cytosol. 3alpha,7alpha-Dihydroxy-5beta-cholestan-26-al:NAD+ oxidoreductase (EC 1.2.1.3, 1.1.1.70), encoded by MAHDIM_12250.
- H2O + NAD + 3,4-Dihydroxymandelaldehyde <=> 2 H+ + NADH + Dihydroxymandelic acid in the cytosol. 3,4-Dihydroxymandelaldehyde:NAD+ oxidoreductase (EC 1.2.1.3, 1.1.1.70), encoded by MAHDIM_12250.
- H2O + NAD + 3-Methoxy-4-hydroxyphenylglycolaldehyde <=> 2 H+ + NADH + Vanillylmandelic acid in the cytosol. 3-Methoxy-4-hydroxyphenylglycolaldehyde:NAD+ oxidoreductase (EC 1.2.1.3, 1.1.1.70), encoded by MAHDIM_12250.
- H2O + NAD + 5-Hydroxyindoleacetaldehyde <=> 2 H+ + NADH + 5-Hydroxyindoleacetate in the cytosol. 5-Hydroxyindoleacetaldehyde:NAD+ oxidoreductase (EC 1.2.1.3, 1.1.1.70), encoded by MAHDIM_12250.
- H2O + NAD + N4-Acetylaminobutanal <=> 2 H+ + NADH + 4-Acetamidobutanoate in the cytosol. N4-Acetylaminobutanal:NAD+ oxidoreductase (EC 1.2.1.3, 1.1.1.70), encoded by MAHDIM_12250.
- H2O + NAD + 2-Chloroethanal <=> 2 H+ + NADH + Chloroacetic acid in the cytosol. Chloroacetaldehyde:NAD+ oxidoreductase (EC 1.2.1.3, 1.1.1.70), encoded by MAHDIM_12250.
- H2O + NAD + Perillaldehyde <=> 2 H+ + NADH + Perillic acid in the cytosol. Aldehyde:NAD+ oxidoreductase (EC 1.2.1.3, 1.1.1.70), encoded by MAHDIM_12250.
- H2O + NAD + octanal <=> 2 H+ + NADH + octanoate in the cytosol. 1-octanal dehydrogenase (NAD+) (EC 1.2.1.3, 1.1.1.70), encoded by MAHDIM_12250.
- H2O + NAD + 1-Octanal <=> 2 H+ + NADH + octanoate in the cytosol. fatty aldehyde dehydrogenase (EC 1.2.1.3, 1.1.1.70), encoded by MAHDIM_12250.
- H2O + NADP + Acetaldehyde => 2 H+ + NADPH + Acetate in the cytosol. aldehyde dehydrogenase, putative / antiquitin, putative (EC 1.2.1.3, 1.1.1.70), encoded by MAHDIM_12250.
- H2O + NAD + 3-Butyn-1-al <=> 2 H+ + NADH + 3-Butynoate in the cytosol. 3-Butyn-1-al:NAD+ oxidoreductase (EC 1.2.1.3, 1.1.1.70), encoded by MAHDIM_12250.
- H2O + NAD + 2-Oxopropanal => 2 H+ + Pyruvate + NADH in the cytosol. ALDEHYDE DEHYDROGENASE (EC 1.2.1.3, 1.1.1.70), encoded by MAHDIM_12250.